Pathway: Carbon metabolism - Streptomyces castrisilvae
KEGG pathway scat01200
Organism: Streptomyces castrisilvae (Prokaryotes > Bacteria > Actinomycetota > Streptomyces)
The steps and any description are KEGG's general ones. This genome's genes are matched to them by orthology.
Only part of this genome's gene assignments is listed here.
Class: Pathway map

[Glycolysis (Embden-Meyerhof pathway), glucose => pyruvate (module M00001, complete in this genome)]
1) alpha-D-Glucose => alpha-D-Glucose 6-phosphate. ATP + alpha-D-Glucose <=> ADP + alpha-D-Glucose 6-phosphate (R01786, EC 2.7.1.2). Catalysed by glucokinase: P8A18_07770, P8A18_28725.
2) alpha-D-Glucose 6-phosphate <=> D-Fructose 6-phosphate (R13199, EC 5.3.1.9). Catalysed by glucose-6-phosphate isomerase: pgi (P8A18_06765).
3) D-Fructose 6-phosphate => D-Fructose 1,6-bisphosphate. Reaction R00756 or R05805.
4) D-Fructose 1,6-bisphosphate <=> Glycerone phosphate + D-Glyceraldehyde 3-phosphate (R01068, EC 4.1.2.13). Catalysed by fructose-bisphosphate aldolase, class II: P8A18_03190.
5) Glycerone phosphate <=> D-Glyceraldehyde 3-phosphate. D-Glyceraldehyde 3-phosphate <=> Glycerone phosphate (R01015, EC 5.3.1.1). Catalysed by triosephosphate isomerase (TIM): tpiA (P8A18_06780).
6) D-Glyceraldehyde 3-phosphate <=> 3-Phospho-D-glyceroyl phosphate. Reaction R01061 or R01063.
7) 3-Phospho-D-glyceroyl phosphate <=> 3-Phospho-D-glycerate. Reaction R01512.
8) 3-Phospho-D-glycerate <=> 2-Phospho-D-glycerate. Reaction R01518.
9) 2-Phospho-D-glycerate <=> Phosphoenolpyruvate. 2-Phospho-D-glycerate <=> Phosphoenolpyruvate + H2O (R00658, EC 4.2.1.11). Catalysed by enolase 1/2/3: eno (P8A18_12705), eno (P8A18_16025).
10) Phosphoenolpyruvate => Pyruvate. ATP + Pyruvate <=> ADP + Phosphoenolpyruvate (R00200, EC 2.7.1.40). Catalysed by pyruvate kinase: pyk (P8A18_07100), pyk (P8A18_24300).

[Pentose phosphate pathway, oxidative phase, glucose-6P => ribulose-5P (module M00006, complete in this genome)]
1) beta-D-Glucose 6-phosphate => D-Glucono-1,5-lactone 6-phosphate. beta-D-Glucose 6-phosphate + NADP+ <=> D-Glucono-1,5-lactone 6-phosphate + NADPH + H+ (R02736, EC 1.1.1.363, 1.1.1.49). Catalysed by glucose-6-phosphate 1-dehydrogenase: zwf (P8A18_06750), zwf (P8A18_20995). Alternatively: beta-D-Glucose 6-phosphate + NAD+ <=> D-Glucono-1,5-lactone 6-phosphate + NADH + H+ (R10907, EC 1.1.1.363). Catalysed by glucose-6-phosphate 1-dehydrogenase: zwf.
2) D-Glucono-1,5-lactone 6-phosphate => 6-Phospho-D-gluconate. D-Glucono-1,5-lactone 6-phosphate + H2O <=> 6-Phospho-D-gluconate (R02035, EC 3.1.1.31). Catalysed by 6-phosphogluconolactonase: pgl (P8A18_06760); 6-phosphogluconolactonase: P8A18_28525.
3) 6-Phospho-D-gluconate => D-Ribulose 5-phosphate. 6-Phospho-D-gluconate + NADP+ <=> D-Ribulose 5-phosphate + CO2 + NADPH + H+ (R01528, EC 1.1.1.44). Catalysed by 6-phosphogluconate dehydrogenase: gnd (P8A18_16440), gndA (P8A18_31320). Alternatively: 6-Phospho-D-gluconate + NAD+ <=> D-Ribulose 5-phosphate + CO2 + NADH + H+ (R10221, EC 1.1.1.343). Catalysed by 6-phosphogluconate dehydrogenase: gnd, gndA.

[Glycine cleavage system (module M00621, complete in this genome)]
1) Glycine + Lipoylprotein <=> [Protein]-S8-aminomethyldihydrolipoyllysine + CO2 (R03425, EC 1.4.4.2). Catalysed by glycine cleavage system P protein (glycine dehydrogenase): gcvP (P8A18_03650).
2) [Protein]-S8-aminomethyldihydrolipoyllysine + Tetrahydrofolate <=> Dihydrolipoylprotein + 5,10-Methylenetetrahydrofolate + Ammonia (R04125, EC 2.1.2.10). Catalysed by glycine cleavage system T protein (aminomethyltransferase): gcvT (P8A18_24540).
3) Dihydrolipoylprotein => Lipoylprotein. Dihydrolipoylprotein + NAD+ <=> Lipoylprotein + NADH + H+ (R03815, EC 1.8.1.4). Catalysed by dihydrolipoyl dehydrogenase: lpdA (P8A18_08050), lpdA (P8A18_27705).
4) From the substrate of step 2: Glycine + Tetrahydrofolate => Ammonia + 5,10-Methylenetetrahydrofolate. Glycine + Tetrahydrofolate + NAD+ <=> 5,10-Methylenetetrahydrofolate + Ammonia + CO2 + NADH + H+ (R01221, EC 1.4.1.27). Catalysed by glycine cleavage system P protein (glycine dehydrogenase): gcvP; dihydrolipoyl dehydrogenase: lpdA; glycine cleavage system T protein (aminomethyltransferase): gcvT; glycine cleavage system H protein: gcvH (P8A18_24535).

[Serine biosynthesis, glycerate-3P => serine (module M00020, complete in this genome)]
1) 3-Phospho-D-glycerate => 3-Phosphonooxypyruvate. 3-Phospho-D-glycerate + NAD+ <=> 3-Phosphonooxypyruvate + NADH + H+ (R01513, EC 1.1.1.95). Catalysed by D-3-phosphoglycerate dehydrogenase / 2-oxoglutarate reductase: serA (P8A18_24735).
2) 3-Phosphonooxypyruvate => O-Phospho-L-serine. O-Phospho-L-serine + 2-Oxoglutarate <=> 3-Phosphonooxypyruvate + L-Glutamate (R04173, EC 2.6.1.52). Catalysed by phosphoserine aminotransferase: serC (P8A18_19370).
3) O-Phospho-L-serine => L-Serine. O-Phospho-L-serine + H2O <=> L-Serine + Orthophosphate (R00582, EC 3.1.3.3). Catalysed by phosphoserine phosphatase: serB (P8A18_06080).

[Phosphate acetyltransferase-acetate kinase pathway, acetyl-CoA => acetate (module M00579, complete in this genome)]
1) Acetyl-CoA <=> Acetyl phosphate. Acetyl-CoA + Orthophosphate <=> CoA + Acetyl phosphate (R00230, EC 2.3.1.8). Catalysed by phosphate acetyltransferase: pta (P8A18_24310).
2) Acetyl phosphate <=> Acetate. ATP + Acetate <=> ADP + Acetyl phosphate (R00315, EC 2.7.2.1). Catalysed by acetate kinase: P8A18_24305.

[Pentose phosphate pathway (Pentose phosphate cycle) (module M00004, partly present)]
1) beta-D-Glucose 6-phosphate => D-Glucono-1,5-lactone 6-phosphate. Reaction R02736 (zwf), as in step 1 of module M00006. Alternatively: Reaction R10907 (zwf), as in step 1 of module M00006.
2) D-Glucono-1,5-lactone 6-phosphate => 6-Phospho-D-gluconate. Reaction R02035 (pgl, P8A18_28525), as in step 2 of module M00006.
3) 6-Phospho-D-gluconate => D-Ribulose 5-phosphate. Reaction R01528 (gnd, gndA), as in step 3 of module M00006. Alternatively: Reaction R10221 (gnd, gndA), as in step 3 of module M00006.
4) D-Ribulose 5-phosphate <=> D-Xylulose 5-phosphate (R01529, EC 5.1.3.1). Catalysed by ribulose-phosphate 3-epimerase: rpe (P8A18_04220).
5) From the product of step 3: D-Ribulose 5-phosphate <=> D-Ribose 5-phosphate. Reaction R01056.
6) D-Ribose 5-phosphate + D-Xylulose 5-phosphate <=> Sedoheptulose 7-phosphate + D-Glyceraldehyde 3-phosphate. Reaction R01641.
7) Sedoheptulose 7-phosphate + D-Glyceraldehyde 3-phosphate <=> D-Erythrose 4-phosphate + D-Fructose 6-phosphate (R08575, EC 2.2.1.2). Catalysed by transaldolase: tal (P8A18_06745).
8) D-Erythrose 4-phosphate + D-Xylulose 5-phosphate <=> D-Fructose 6-phosphate + D-Glyceraldehyde 3-phosphate. Reaction R01067.
9) D-Fructose 6-phosphate <=> alpha-D-Glucose 6-phosphate. Reaction R13199 (pgi), as in step 2 of module M00001.
10) alpha-D-Glucose 6-phosphate <=> beta-D-Glucose 6-phosphate (R02739, EC 5.3.1.9). Catalysed by glucose-6-phosphate isomerase: pgi.

[C4-dicarboxylic acid cycle, NADP - malic enzyme type (module M00172, partly present)]
1) Phosphoenolpyruvate => Oxaloacetate. Orthophosphate + Oxaloacetate <=> H2O + Phosphoenolpyruvate + CO2 (R00345, EC 4.1.1.31). Catalysed by phosphoenolpyruvate carboxylase: ppc (P8A18_12940).
2) Oxaloacetate <=> (S)-Malate. Reaction R00343.
3) (S)-Malate <=> Pyruvate + CO2. Reaction R00216.
4) Pyruvate => Phosphoenolpyruvate. ATP + Pyruvate + Orthophosphate <=> AMP + Phosphoenolpyruvate + Diphosphate (R00206, EC 2.7.9.1). Catalysed by pyruvate, orthophosphate dikinase: ppdK (P8A18_09630).

[Propanoyl-CoA metabolism, propanoyl-CoA => succinyl-CoA (module M00741, partly present)]
1) Propanoyl-CoA => (S)-Methylmalonyl-CoA. Reaction R01859.
2) (S)-Methylmalonyl-CoA => (R)-Methylmalonyl-CoA. (R)-Methylmalonyl-CoA <=> (S)-Methylmalonyl-CoA (R02765, EC 5.1.99.1). Catalysed by methylmalonyl-CoA/ethylmalonyl-CoA epimerase: mce (P8A18_24180).
3) (R)-Methylmalonyl-CoA <=> Succinyl-CoA (R00833, EC 5.4.99.2). Catalysed by methylmalonyl-CoA mutase: mutA (P8A18_01195), scpA (P8A18_01200).

[Further reactions]
Succinate <=> Fumarate. Quinone + Succinate <=> Hydroquinone + Fumarate (R02164, EC 1.3.5.1). Catalysed by succinate dehydrogenase iron-sulfur subunit: P8A18_21505, P8A18_31645.
Succinate <=> Succinyl-CoA. ATP + Succinate + CoA <=> ADP + Orthophosphate + Succinyl-CoA (R00405, EC 6.2.1.5). Catalysed by succinyl-CoA synthetase alpha subunit: sucD (P8A18_21340); succinyl-CoA synthetase beta subunit: sucC (P8A18_21335).
(2S)-Ethylmalonyl-CoA <=> (2R)-Ethylmalonyl-CoA (R09979, EC 5.1.99.1). Catalysed by methylmalonyl-CoA/ethylmalonyl-CoA epimerase: mce.
D-Fructose 1,6-bisphosphate => D-Fructose 6-phosphate. D-Fructose 1,6-bisphosphate + H2O <=> D-Fructose 6-phosphate + Orthophosphate (R00762, EC 3.1.3.11). Catalysed by fructose-1,6-bisphosphatase II: glpX (P8A18_22490).
D-Erythrose 4-phosphate + Glycerone phosphate => Sedoheptulose 1,7-bisphosphate. Sedoheptulose 1,7-bisphosphate <=> Glycerone phosphate + D-Erythrose 4-phosphate (R01829, EC 4.1.2.13). Catalysed by fructose-bisphosphate aldolase, class II: P8A18_03190.
Glycine => L-Serine. 5,10-Methylenetetrahydrofolate + Glycine + H2O <=> Tetrahydrofolate + L-Serine (R00945, EC 2.1.2.1). Catalysed by glycine hydroxymethyltransferase: glyA (P8A18_23910), glyA (P8A18_24530).
Acetate => Acetyl-CoA. ATP + Acetate + CoA <=> AMP + Diphosphate + Acetyl-CoA (R00235, EC 6.2.1.1). Catalysed by acetyl-CoA synthetase: acs (P8A18_14910).
5,10-Methylenetetrahydrofolate => 5-Methyltetrahydrofolate. 5-Methyltetrahydrofolate + NAD+ <=> 5,10-Methylenetetrahydrofolate + NADH + H+ (R07168, EC 1.5.1.54). Catalysed by methylenetetrahydrofolate reductase (NADH): metF (P8A18_07660), metF (P8A18_33990).
2-Dehydro-3-deoxy-6-phospho-D-gluconate <=> D-Glyceraldehyde 3-phosphate + Pyruvate (R05605, EC 4.1.2.14). Catalysed by 2-dehydro-3-deoxyphosphogluconate aldolase / (4S)-4-hydroxy-2-oxoglutarate aldolase: eda (P8A18_08680).
Citrate <=> Isocitrate (R01324, EC 4.2.1.3). Catalysed by aconitate hydratase A / 2-methylisocitrate dehydratase: acnA (P8A18_27275).
L-Glutamate => L-threo-3-Methylaspartate. L-threo-3-Methylaspartate <=> L-Glutamate (R00262, EC 5.4.99.1). Catalysed by methylaspartate mutase sigma subunit: P8A18_22285; methylaspartate mutase epsilon subunit: P8A18_28845.
(Z)-But-2-ene-1,2,3-tricarboxylate <=> (2S,3R)-3-Hydroxybutane-1,2,3-tricarboxylate. (2S,3R)-3-Hydroxybutane-1,2,3-tricarboxylate <=> (Z)-But-2-ene-1,2,3-tricarboxylate + H2O (R04425, EC 4.2.1.99). Catalysed by aconitate hydratase A / 2-methylisocitrate dehydratase: acnA.
(S)-Malate <=> Acetyl-CoA + Glyoxylate. (S)-Malate + CoA <=> Acetyl-CoA + H2O + Glyoxylate (R00472, EC 2.3.3.9). Catalysed by malate synthase: aceB (P8A18_28615).
Pyruvate => Acetyl-CoA. Pyruvate + CoA + NAD+ <=> Acetyl-CoA + CO2 + NADH + H+ (R00209, EC 1.2.1.104). Catalysed by pyruvate dehydrogenase E1 component: aceE (P8A18_08065), aceE (P8A18_09245); dihydrolipoyl dehydrogenase: lpdA; pyruvate dehydrogenase E2 component (dihydrolipoyllysine-residue acetyltransferase): sucB (P8A18_08055).
Crotonoyl-CoA => Butanoyl-CoA. Butanoyl-CoA + NADP+ <=> Crotonoyl-CoA + NADPH + H+ (R09738, EC 1.3.1.86). Catalysed by crotonyl-CoA reductase: ccrA (P8A18_29505).
2-Oxoglutarate => Succinyl-CoA. 2-Oxoglutarate + CoA + NAD+ <=> Succinyl-CoA + CO2 + NADH + H+ (R08549, EC 1.2.1.105). Catalysed by dihydrolipoyl dehydrogenase: lpdA.
alpha-D-Glucose 6-phosphate <=> beta-D-Fructose 6-phosphate (R02740, EC 5.3.1.9). Catalysed by glucose-6-phosphate isomerase: pgi.
L-Serine => Ammonia + Pyruvate. L-Serine <=> Pyruvate + Ammonia (R00220, EC 4.3.1.19). Catalysed by threonine dehydratase: ilvA (P8A18_21975).

[Modules complete in this genome]
Serine biosynthesis, glycerate-3P => serine (M00020)
Citrate cycle, first carbon oxidation, oxaloacetate => 2-oxoglutarate (M00010)
Citrate cycle, second carbon oxidation, 2-oxoglutarate => oxaloacetate (M00011)
Glycolysis, core module involving three-carbon compounds (M00002)
Pentose phosphate pathway, oxidative phase, glucose-6P => ribulose-5P (M00006)
Glycolysis (Embden-Meyerhof pathway), glucose => pyruvate (M00001)
Pentose phosphate pathway, non-oxidative phase, fructose-6P => ribose-5P (M00007)
Glycine cleavage system (M00621)
Phosphate acetyltransferase-acetate kinase pathway, acetyl-CoA => acetate (M00579)
Pyruvate oxidation, pyruvate => acetyl-CoA (M00307)
